UDP-N-acetylmuramoyl-pentapeptide biosynthesis I (meso-diaminopimelate containing) in an organism or community that the file does not name
Subsystem of BPE_RA10 (Devlin-Moyer/macaw), a genome-scale metabolic model of an organism or community that the file does not name. It holds 5 reactions and 5 genes.

- ATP + 2 D-alanine => ADP + D-alanyl-D-alanine + H+ + phosphate in the system. D-alanine:D-alanine ligase;D-alanine--D-alanine ligase;D-alaninemdashD-alanine ligase;D-alanine-D-alanine ligase (EC 6.3.2.4), encoded by BP3021.
- ATP + meso-diaminopimelate + UDP-N-acetyl-alpha-D-muramoyl-L-alanyl-D-glutamate => ADP + H+ + phosphate + UDP-N-acetyl-alpha-D-muramoyl-L-alanyl-gamma-D-glutamyl-meso-2,6-diaminopimelate in the system. UDP-N-acetylmuramoyl-L-alanyl-D-glutamatemdash2,6-diaminopimelate ligase;UDP-N-acetylmuramoyl-L-alanyl-D-glutamate--2,6-diaminopimelate ligase (EC 6.3.2.13), encoded by BP3027.
- phosphoenolpyruvate + UDP-N-acetyl-alpha-D-glucosamine => phosphate + UDP-N-acetyl-alpha-D-glucosamine-enolpyruvate in the system. UDP-N-acetylglucosamine 1-carboxyvinyltransferase;UDP-N-acetylglucosamine enolpyruvyl transferase (EC 2.5.1.7), encoded by BP3766.
- NADPH + H+ + UDP-N-acetyl-alpha-D-glucosamine-enolpyruvate => NADP+ + UDP-N-acetyl-alpha-D-muramate in the system. UDP-N-acetylenolpyruvoylglucosamine reductase;UDP-N-acetylenolpyruvylglucosamine reductase (EC 1.3.1.98), encoded by BP2510.
- ATP + L-alanine + UDP-N-acetyl-alpha-D-muramate => ADP + UDP-N-acetyl-alpha-D-muramoyl-L-alanine + H+ + phosphate in the system. UDP-N-acetylmuramate--L-alanine ligase;UDP-N-acetylmuramoyl--L-alanine ligase;UDP-N-acetylmuramatemdashL-alanine ligase (EC 6.3.2.8), encoded by BP3022.

Genes: BP3021, BP3022, BP3027, BP2510, BP3766